AGORA2 Mycobacterium abscessus 6G 0212: Glutamate metabolism
Organism: Mycobacterium abscessus 6G 0212
10 reactions and 17 genes.
Reactions are grouped by the subsystem they have in other AGORA2 strains.

- D-Glutamate <-> L-glutamate in the cytoplasm. glutamate racemase (EC 5.1.1.3), encoded by 1001739.3.1530.peg.
- ATP + L-glutamate + Ammonium -> ADP + L-glutamine + proton + hydrogenphosphate in the cytoplasm. Glutamine Synthetase (EC 6.3.1.2), encoded by 1001739.3.1968_18.peg or 1001739.3.1981_18.peg.
- 2 L-glutamate + Nicotinamide adenine dinucleotide phosphate <-> 2-Oxoglutarate + L-glutamine + proton + Nicotinamide adenine dinucleotide phosphate - reduced in the cytoplasm. L-Glutamate:NADP+ oxidoreductase (transaminating) (EC 1.4.1.13), encoded by HJ90_RS24360 and (HJ90_RS12375 or HJ90_RS24365).
- 4-Aminobutanoate + 2-Oxoglutarate -> L-glutamate + Succinic semialdehyde in the cytoplasm. 4-aminobutyrate transaminase (EC 2.6.1.19), encoded by HJ90_RS03885 or HJ90_RS20785.
- L-glutamate + proton -> 4-Aminobutanoate + Carbon dioxide in the cytoplasm. Glutamate Decarboxylase (EC 4.1.1.15), encoded by HJ90_RS06205.
- L-glutamate + Water + Nicotinamide adenine dinucleotide -> 2-Oxoglutarate + proton + Nicotinamide adenine dinucleotide - reduced + Ammonium in the cytoplasm. glutamate dehydrogenase (NAD) (EC 1.4.1.4), encoded by 1001739.3.1610_7.peg or 1001739.3.4438_7.peg or 1001739.3.791_7.peg.
- L-glutamate + Water + Nicotinamide adenine dinucleotide phosphate <-> 2-Oxoglutarate + proton + Nicotinamide adenine dinucleotide phosphate - reduced + Ammonium in the cytoplasm. glutamate dehydrogenase (NADP) (EC 1.4.1.4), encoded by 1001739.3.3877_8.peg.
- 2-Oxoglutarate + L-glutamine + proton + Nicotinamide adenine dinucleotide - reduced -> 2 L-glutamate + Nicotinamide adenine dinucleotide in the cytoplasm. glutamate synthase (NADH2) (EC 1.4.1.13), encoded by 1001739.3.2538_1.peg or 1001739.3.46_1.peg or 1001739.3.47_2.peg.
- 1-Pyrroline-5-carboxylate + 2 Water + Nicotinamide adenine dinucleotide -> L-glutamate + proton + Nicotinamide adenine dinucleotide - reduced in the cytoplasm. 1-pyrroline-5-carboxylate dehydrogenase (EC 1.5.1.12), encoded by HJ90_RS17950.
- L-Glutamate 5-semialdehyde + Water + Nicotinamide adenine dinucleotide -> L-glutamate + 2 proton + Nicotinamide adenine dinucleotide - reduced in the cytoplasm. 1-pyrroline-5-carboxylate dehydrogenase (EC 1.5.1.12), encoded by HJ90_RS17950.